One subsystem of EMBL GEMs Facklamia hominis CCUG 36813, a genome-scale metabolic model of Facklamia hominis CCUG 36813: 4 reactions and 3 genes.
The model file names no subsystems; reactions are grouped by the subsystem or pathway that their identifiers have in BiGG, VMH, KEGG or MetaCyc, so a group may be only a fragment of its pathway.

1. D-serine dehydrogenase
   NADP+ + D-Serine <=> 2-Aminomalonate semialdehyde + H+ + NADPH  (cytosol)
   Genes: HMPREF9706_RS01425 [WP_006907568_1]

2. L-serine dehydrogenase, EC 1.1.1.276
   NADP+ + L-Serine <=> 2-Aminomalonate semialdehyde + H+ + NADPH  (cytosol)
   Genes: HMPREF9706_RS01425 [WP_006907568_1]

3. Glycine hydroxymethyltransferase, reversible, EC 2.1.2.1
   L-Serine + 5,6,7,8-Tetrahydrofolate <=> Glycine + H2O + 5,10-Methylenetetrahydrofolate  (cytosol)
   Genes: glyA [WP_006907360_1]

4. Glycine C-acetyltransferase, EC 2.3.1.37
   Acetyl-CoA + Glycine <=> L-2-Amino-3-oxobutanoate + CoA  (cytosol)
   Genes: HMPREF9706_RS00365 [WP_006907348_1]

Subsystem: Glycine and Serine Metabolism